Gut microbiome atlas model msp_1365: Selenocompound metabolism
Organism: Megasphaera sp. UBA1696 (metagenomic species pangenome msp_1365)
4 reactions.
The model file names no subsystems; reactions are grouped by the subsystem or pathway that their identifiers have in BiGG, VMH, KEGG or MetaCyc, so a group may be only a fragment of its pathway.

1. Selenomethionine methanethiol-lyase (deaminating) (rxn03263), EC 4.4.1.11
   H2O + Selenomethionine ⇌ NH3 + 2-Oxobutyrate + Methaneselenol  (cytosol)

2. ATP:sulfate adenylyltransferase (rxn03373), EC 2.7.7.4
   ATP + Selenate ⇌ PPi + Adenylylselenate  (cytosol)

3. Selenocystathionine L-homocysteine-lyase (deaminating) (rxn03379), EC 4.4.1.8
   H2O + Selenocystathionine → NH3 + Pyruvate + Selenohomocysteine  (cytosol)

4. Hydrogen selenide:NADP+ oxidoreductase (rxn11571), EC 1.8.1.-
   3 NADPH + 3 H+ + Selenite → 3 H2O + 3 NADP + Selenide  (cytosol)